Path2Models BMID000000141534: genome-scale metabolic model of Desulfobulbus propionicus (strain ATCC 33891 / DSM 2032 / 1pr3)
Generated automatically from KEGG and MetaCyc with the SuBliMinaL Toolbox for the Path2Models project (PMID 24180668). The file also holds 1674 placeholder transport steps without genes, one for each metabolite, which are not listed.

The model has 1668 reactions, 3287 metabolites and 1326 genes. Metabolites by compartment: intracellular 1627, extracellular 1627, biomass 33.
The model assigns no subsystems; reactions are grouped by the KEGG pathway of their KEGG reaction, so a group may be only a fragment of its pathway. Arrows are two-way because the pipeline did not curate directions.

Subsystems (reactions, genes):
- Reactions with no subsystem: 677, 484
- Purine metabolism: 86, 96
- Pyrimidine metabolism: 62, 71
- Porphyrin and chlorophyll metabolism: 56, 82
- Fatty acid biosynthesis: 43, 15
- Arginine and proline metabolism: 41, 59
- Glycolysis / Gluconeogenesis: 40, 77
- Pyruvate metabolism: 37, 76
- Carbon fixation pathways in prokaryotes: 31, 85
- Methane metabolism: 29, 66
- Amino sugar and nucleotide sugar metabolism: 27, 42
- Alanine, aspartate and glutamate metabolism: 27, 52
- One carbon pool by folate: 27, 23
- Phenylalanine, tyrosine and tryptophan biosynthesis: 27, 40
- Citrate cycle (TCA cycle): 26, 52
- Cysteine and methionine metabolism: 26, 31
- Aminoacyl-tRNA biosynthesis: 26, 52
- Glyoxylate and dicarboxylate metabolism: 25, 49
- Valine, leucine and isoleucine biosynthesis: 25, 27
- Glycerophospholipid metabolism: 24, 31
- Folate biosynthesis: 24, 17
- Glycine, serine and threonine metabolism: 21, 37
- Starch and sucrose metabolism: 21, 27
- Carbon fixation in photosynthetic organisms: 20, 32
- Butanoate metabolism: 20, 37
- Pantothenate and CoA biosynthesis: 20, 37
- Pentose phosphate pathway: 19, 29
- Valine, leucine and isoleucine degradation: 19, 31
- Terpenoid backbone biosynthesis: 19, 23
- Nitrogen metabolism: 19, 39
- Nicotinate and nicotinamide metabolism: 19, 23
- Lipopolysaccharide biosynthesis: 18, 22
- Biotin metabolism: 18, 20
- Ubiquinone and other terpenoid-quinone biosynthesis: 16, 13
- Lysine biosynthesis: 16, 22
- Histidine metabolism: 16, 19
- Vitamin B6 metabolism: 15, 12
- Fructose and mannose metabolism: 14, 29
- Peptidoglycan biosynthesis: 14, 19
- Phenylalanine metabolism: 13, 17
- Riboflavin metabolism: 13, 20
- Galactose metabolism: 12, 11
- Propanoate metabolism: 12, 19
- Glutathione metabolism: 11, 13
- Lysine degradation: 11, 10
- Thiamine metabolism: 11, 15
- Fatty acid degradation: 10, 13
- Sulfur metabolism: 10, 18
- Tryptophan metabolism: 9, 10
- Biosynthesis of unsaturated fatty acids: 8, 13
- Benzoate degradation: 8, 9
- Cyanoamino acid metabolism: 8, 6
- Selenocompound metabolism: 8, 13
- alpha-Linolenic acid metabolism: 8, 5
- Xylene degradation: 8, 2
- Tyrosine metabolism: 7, 10
- Chloroalkane and chloroalkene degradation: 7, 8
- D-Glutamine and D-glutamate metabolism: 6, 27
- Streptomycin biosynthesis: 6, 11
- Steroid degradation: 6, 0
- C5-Branched dibasic acid metabolism: 5, 15
- beta-Alanine metabolism: 5, 6
- Fluorobenzoate degradation: 5, 1
- Glycerolipid metabolism: 5, 10
- Nitrotoluene degradation: 5, 9
- Pentose and glucuronate interconversions: 4, 7
- Fatty acid elongation: 4, 8
- Taurine and hypotaurine metabolism: 4, 16
- Chlorocyclohexane and chlorobenzene degradation: 4, 1
- Aminobenzoate degradation: 4, 5
- Polyketide sugar unit biosynthesis: 4, 9
- Ether lipid metabolism: 4, 1
- Lipoic acid metabolism: 4, 3
- Glucosinolate biosynthesis: 3, 3
- Caprolactam degradation: 3, 3
- Butirosin and neomycin biosynthesis: 3, 8
- Synthesis and degradation of ketone bodies: 2, 4
- Isoquinoline alkaloid biosynthesis: 2, 4
- Tropane, piperidine and pyridine alkaloid biosynthesis: 2, 5
- Dioxin degradation: 2, 1
- D-Alanine metabolism: 2, 4
- Linoleic acid metabolism: 2, 3
- Naphthalene degradation: 2, 2
- Inositol phosphate metabolism: 1, 4
- Ascorbate and aldarate metabolism: 1, 2
- Novobiocin biosynthesis: 1, 4
- Benzoxazinoid biosynthesis: 1, 4
- Biosynthesis of vancomycin group antibiotics: 1, 3
- Arachidonic acid metabolism: 1, 1
- Zeatin biosynthesis: 1, 1
- N-Glycan biosynthesis: 1, 1
- Phenylpropanoid biosynthesis: 1, 1
- Penicillin and cephalosporin biosynthesis: 1, 1
- Geraniol degradation: 1, 1
- Styrene degradation: 1, 4
- Bisphenol degradation: 1, 2
- Toluene degradation: 1, 1
- Biosynthesis of type II polyketide products: 1, 1
- Retinol metabolism: 1, 1
- Ethylbenzene degradation: 1, 1

Biomass reaction BIOMASS_REACTION: glycine + L-tyrosine zwitterion + L-aspartate(1-) + L-lysinium(1+) + L-threonine zwitterion + L-isoleucine zwitterion + L-leucine zwitterion + L-valine zwitterion + L-argininium(1+) + L-asparagine zwitterion + glutamate(1-) + L-glutamine zwitterion + L-proline + L-histidine zwitterion + L-alanine zwitterion + L-serine + L-cysteine zwitterion + L-methionine zwitterion + L-phenylalanine + L-tryptophan zwitterion + AMP + GMP(3-) + CMP + UMP(2-) + dAMP + dGMP(2-) + dCMP(2-) + dTMP + glycogen + ATP => ADP + phosphate + biomass